One subsystem of Lactobacillus jensenii IM18-3 (Tjmoutinho/Lactobacillus), a genome-scale metabolic model of Lactobacillus jensenii: 3 reactions and 3 genes.
The model file names no subsystems; reactions are grouped by the subsystem or pathway that their identifiers have in BiGG, VMH, KEGG or MetaCyc, so a group may be only a fragment of its pathway.

1. L-cysteinylglycine dipeptidase, EC 3.4.11.1, 3.4.11.2, 3.4.11.23
   H2O + Cys-Gly <=> Glycine + L-Cysteine  (cytosol)
   Genes: 1434654_._3_._peg_._950 or 1434654_._3_._peg_._255

2. glutathione gamma-glutamylaminopeptidase, EC 2.3.2.2, 3.4.19.13
   L-Glutamate + Cys-Gly => H2O + GSH  (cytosol)

3. Thiosulfate:thiol sulfurtransferase, EC 2.8.1.3
   2 GSH + H2S2O3 <=> H+ + Sulfite + Oxidized glutathione + H2S  (cytosol)
   Genes: 1434654_._3_._peg_._309

Subsystem: Glutathione metabolism